One subsystem of P. pastoris model iMT1026 v3 (ymorningrock/ferulic-acid-tolerance), a genome-scale metabolic model of Komagataella phaffii GS115: 9 reactions and 8 genes.

reaction | equation | compartment | EC | gene rule | PMID
cysteine synthase | O-Acetyl-L-serine + Hydrogen sulfide => H+ + Acetate + L-Cysteine | mitochondria | 2.5.1.47, 2.5.1.65 | PAS_chr2-1_0862 | -
L-serine hydro-lyase (adding hydrogen sulfide, L-cysteine-forming) | L-Serine + Hydrogen sulfide => H2O + L-Cysteine | cytosol | 4.2.1.22 | PAS_chr2-2_0137 | -
cysteine oxidase | Oxygen + L-Cysteine => H+ + 3-Sulfino-L-alanine | cytosol | 1.13.11.20 | PAS_chr2-2_0322 | -
3-sulfino-alanine transaminase (irreversible) | 2-Oxoglutarate + 3-Sulfino-L-alanine => L-Glutamate + 3-Sulfinylpyruvate | cytosol | 2.6.1.1 | PAS_chr1-1_0200 or PAS_chr4_0974 | -
3-sulfinopyruvate hydrolase (spotaneous reaction) | H2O + 3-Sulfinylpyruvate => H+ + Pyruvate + Sulfite | cytosol | 3.13.1 | - | -
5-(methylthio)-2,3-dioxopentyl-phosphate phosphohydrolase (isomerizing) | H2O + 2,3-diketo-5-methylthio-1-phosphopentane => H+ + Phosphate + 1,2-Dihydroxy-5-(methylthio)pent-1-en-3-one | cytosol | 3.1.3.77 | PAS_chr2-2_0446 | -
1,2-dihydroxy-5-(methylthio)pent-1-en-3-one:oxygen oxidoreductase | Oxygen + 1,2-Dihydroxy-5-(methylthio)pent-1-en-3-one => H+ + Formate + 2-keto-4-methylthiobutyrate | cytosol | 1.13.11.54 | PAS_chr2-1_0422 | -
3-sulfolactate:NAD+ oxidoreductase | H+ + NADH + 3-Sulfopyruvate <=> NAD+ + 3-Sulfolactate | cytosol | 1.1.1.272 | PAS_chr2-1_0360 | -
serine O-acetyltransferase | L-Serine + Acetyl-CoA => CoA + O-Acetyl-L-serine | cytosol | 2.3.1.30 | - | -

Genes: PAS_chr1-1_0200, PAS_chr4_0974, PAS_chr2-2_0322, PAS_chr2-1_0862, PAS_chr2-2_0137, PAS_chr2-1_0422, PAS_chr2-2_0446, PAS_chr2-1_0360

Subsystem: Cysteine metabolism